Monobactam biosynthesis - Klebsiella michiganensis HKOPL1
KEGG pathway koy00261
Organism: Klebsiella michiganensis HKOPL1 (Prokaryotes > Bacteria > Enterobacteria > Klebsiella)
Projected from a reference pathway through KEGG orthologs, so not all of it need apply to this organism.
Class: Metabolism > Biosynthesis of other secondary metabolites

Reactions
L-Aspartate => 4-Phospho-L-aspartate. ATP + L-Aspartate <=> ADP + 4-Phospho-L-aspartate (R00480, EC 2.7.2.4). Catalysed by aspartate kinase: J415_01585; bifunctional aspartokinase / homoserine dehydrogenase 1: thrA (J415_27325); bifunctional aspartokinase / homoserine dehydrogenase 2: metL (J415_02430).
Sulfate => Adenylyl sulfate. ATP + Sulfate <=> Diphosphate + Adenylyl sulfate (R00529, EC 2.7.7.4). Catalysed by sulfate adenylyltransferase subunit 1: cysN (J415_08625); sulfate adenylyltransferase subunit 2: J415_08620.
Pyruvate + L-Aspartate 4-semialdehyde => (2S,4S)-4-Hydroxy-2,3,4,5-tetrahydrodipicolinate. L-Aspartate 4-semialdehyde + Pyruvate <=> (2S,4S)-4-Hydroxy-2,3,4,5-tetrahydrodipicolinate + H2O (R10147, EC 4.3.3.7). Catalysed by 4-hydroxy-tetrahydrodipicolinate synthase: J415_10530, J415_13535, J415_21190, J415_25795.
(2S,4S)-4-Hydroxy-2,3,4,5-tetrahydrodipicolinate => 2,3,4,5-Tetrahydrodipicolinate. 2,3,4,5-Tetrahydrodipicolinate + NAD+ + H2O <=> (2S,4S)-4-Hydroxy-2,3,4,5-tetrahydrodipicolinate + NADH + H+ (R04198, EC 1.17.1.8). Catalysed by 4-hydroxy-tetrahydrodipicolinate reductase: J415_27070.
(2S,4S)-4-Hydroxy-2,3,4,5-tetrahydrodipicolinate => 2,3,4,5-Tetrahydrodipicolinate. 2,3,4,5-Tetrahydrodipicolinate + NADP+ + H2O <=> (2S,4S)-4-Hydroxy-2,3,4,5-tetrahydrodipicolinate + NADPH + H+ (R04199, EC 1.17.1.8). Catalysed by 4-hydroxy-tetrahydrodipicolinate reductase: J415_27070.

Other genes on the map
J415_05020: aspartate-semialdehyde dehydrogenase [K00133; EC 1.2.1.11]
J415_18365: aspartate-semialdehyde dehydrogenase [K00133; EC 1.2.1.11]
